One subsystem of FNED7-bin-6_model_KBase_model (celawson87/reverseEcology), a genome-scale metabolic model of an organism or community that the file does not name: 41 reactions and 28 genes.
The model file names no subsystems; reactions are grouped by the subsystem or pathway that their identifiers have in BiGG, VMH, KEGG or MetaCyc, so a group may be only a fragment of its pathway.

reaction | equation | compartment | EC | gene rule | PMID
ATP:AMP phosphotransferase | ATP + AMP + H+ <-> 2 ADP | cytosol_0 | 2.7.4.3 | FNED7-bin-6.genome.CDS.2039 | -
1-(5-Phospho-D-ribosyl)-5-amino-4-imidazolecarboxylate carboxy-lyase | H+ + 5'-Phosphoribosyl-4-carboxy-5-aminoimidazole -> CO2 + AIR | cytosol_0 | 4.1.1.21 | ((FNED7-bin-6.genome.CDS.1966) and (FNED7-bin-6.genome.CDS.1965)) or ((FNED7-bin-6.genome.CDS.1966)) or ((FNED7-bin-6.genome.CDS.1965)) | -
2 Formamido N1 5 phosphoribosylacetamidine cyclo ligase ADP forming | ATP + 5'-Phosphoribosylformylglycinamidine <-> ADP + Phosphate + H+ + AIR | cytosol_0 | 6.3.3.1 | ((FNED7-bin-6.genome.CDS.2378)) or ((FNED7-bin-6.genome.CDS.2378)) | -
Adenosine ribohydrolase | H2O + Adenosine <-> D-Ribose + Adenine | cytosol_0 | 3.2.2.1, 3.2.2.7, 3.2.2.8 | FNED7-bin-6.genome.CDS.1932 | -
AMP diphosphate phospho D ribosyltransferase | PRPP + Adenine -> PPi + AMP + H+ | cytosol_0 | 2.4.2.7, 2.4.2.8 | FNED7-bin-6.genome.CDS.1761 | -
Adenosine phosphate alpha D ribosyltransferase | Phosphate + Adenosine <-> Adenine + Ribose 1-phosphate | cytosol_0 | 2.4.2.1 | FNED7-bin-6.genome.CDS.1973 | -
Deoxyadenosine:orthophosphate ribosyltransferase | Phosphate + Deoxyadenosine <-> Adenine + deoxyribose-1-phosphate | cytosol_0 | 2.4.2.1 | FNED7-bin-6.genome.CDS.1973 | -
Deoxyguanosine:orthophosphate ribosyltransferase | Phosphate + Deoxyguanosine <-> Guanine + deoxyribose-1-phosphate | cytosol_0 | 2.4.2.1, 2.4.2.4 | FNED7-bin-6.genome.CDS.1973 | -
guanosine phosphate alpha D ribosyltransferase | Phosphate + Guanosine <-> Guanine + Ribose 1-phosphate | cytosol_0 | 2.4.2.1, 2.4.2.15 | FNED7-bin-6.genome.CDS.1973 | -
GMP diphosphate 5 phospho alpha D ribosyltransferase | PRPP + Guanine -> PPi + H+ + GMP | cytosol_0 | 2.4.2.22, 2.4.2.7, 2.4.2.8 | FNED7-bin-6.genome.CDS.2125 | -
ATP GMP phosphotransferase | ATP + H+ + GMP <-> ADP + GDP | cytosol_0 | 2.7.4.8 | ((FNED7-bin-6.genome.CDS.2495)) or ((FNED7-bin-6.genome.CDS.2495)) | -
Guanine aminohydrolase | H2O + H+ + Guanine -> NH3 + XAN | cytosol_0 | 3.5.4.3 | FNED7-bin-6.genome.CDS.1978 | -
XMP:pyrophosphate phosphoribosyltransferase | PRPP + XAN -> PPi + H+ + XMP | cytosol_0 | 2.4.2.22, 2.4.2.8 | FNED7-bin-6.genome.CDS.2125 | -
Xanthosine-5'-phosphate:L-glutamine amido-ligase (AMP-forming) | H2O + ATP + L-Glutamine + XMP -> PPi + AMP + L-Glutamate + 3 H+ + GMP | cytosol_0 | 6.3.5.2 | FNED7-bin-6.genome.CDS.2002 | -
IMP:NAD+ oxidoreductase | H2O + NAD + IMP <-> NADH + H+ + XMP | cytosol_0 | 1.1.1.205 | FNED7-bin-6.genome.CDS.2139 or FNED7-bin-6.genome.CDS.2092 or FNED7-bin-6.genome.CDS.2004 | -
Xanthosine:orthophosphate ribosyltransferase | Phosphate + Xanthosine <-> XAN + Ribose 1-phosphate | cytosol_0 | 2.4.2.-, 2.4.2.1 | FNED7-bin-6.genome.CDS.1973 | -
inosine phosphate alpha D ribosyltransferase | Phosphate + Inosine <-> HYXN + Ribose 1-phosphate | cytosol_0 | 2.4.2.1, 2.4.2.15 | FNED7-bin-6.genome.CDS.1973 | -
IMP diphosphate phospho D ribosyltransferase | PRPP + HYXN -> PPi + H+ + IMP | cytosol_0 | 2.4.2.8 | FNED7-bin-6.genome.CDS.2125 | -
IMP:L-aspartate ligase (GDP-forming) | GTP + L-Aspartate + IMP -> Phosphate + GDP + 2 H+ + Adenylosuccinate | cytosol_0 | 6.3.4.4 | FNED7-bin-6.genome.CDS.2369 | -
N6 1 2 dicarboxyethylAMP AMP lyase fumarate forming | Adenylosuccinate <-> AMP + Fumarate | cytosol_0 | 4.3.2.2 | ((FNED7-bin-6.genome.CDS.2371)) or ((FNED7-bin-6.genome.CDS.2371)) | -
1 5 Phosphoribosyl 5 amino 4 N succinocarboxamide imidazole AMP lyase | SAICAR <-> H+ + Fumarate + AICAR | cytosol_0 | 4.3.2.2 | ((FNED7-bin-6.genome.CDS.2371)) or ((FNED7-bin-6.genome.CDS.2371)) | -
10 Formyltetrahydrofolate 5 phosphoribosyl 5 amino 4 imidazolecarboxamide formyltransferase | 10-Formyltetrahydrofolate + AICAR <-> Tetrahydrofolate + FAICAR | cytosol_0 | 2.1.2.3 | (FNED7-bin-6.genome.CDS.1993) and (FNED7-bin-6.genome.CDS.1993) | -
10 Formyltetrahydrofolate 5 phosphoribosylglycinamide formyltransferase | 10-Formyltetrahydrofolate + GAR <-> H+ + Tetrahydrofolate + N-Formyl-GAR | cytosol_0 | 2.1.2.2 | ((FNED7-bin-6.genome.CDS.1994)) or ((FNED7-bin-6.genome.CDS.1994)) | -
5 Phosphoribosylformylglycinamide L glutamine amido ligase ADP forming | H2O + ATP + L-Glutamine + N-Formyl-GAR -> ADP + Phosphate + L-Glutamate + H+ + 5'-Phosphoribosylformylglycinamidine | cytosol_0 | 6.3.5.3 | (FNED7-bin-6.genome.CDS.2374) and (FNED7-bin-6.genome.CDS.2375) and (FNED7-bin-6.genome.CDS.2373) | -
IMP 1,2-hydrolase (decyclizing) | H2O + IMP <-> FAICAR | cytosol_0 | 2.1.2.3, 3.5.4.10 | (FNED7-bin-6.genome.CDS.1993) and (FNED7-bin-6.genome.CDS.1993) | -
Deoxyinosine:orthophosphate ribosyltransferase | Phosphate + Deoxyinosine <-> HYXN + deoxyribose-1-phosphate | cytosol_0 | 2.4.2.1, 2.4.2.4 | FNED7-bin-6.genome.CDS.1973 | -
5 phosphoribosylamine diphosphate phospho alpha D ribosyltransferase glutamate amidating | H2O + L-Glutamine + PRPP -> PPi + L-Glutamate + H+ + 5-Phosphoribosylamine | cytosol_0 | 2.4.2.14 | FNED7-bin-6.genome.CDS.2377 | -
5-Phospho-D-ribosylamine:glycine ligase (ADP-forming) | ATP + Glycine + 5-Phosphoribosylamine -> ADP + Phosphate + H+ + GAR | cytosol_0 | 6.3.4.13 | FNED7-bin-6.genome.CDS.2370 | -
ATP GDP phosphotransferase | ATP + GDP <-> ADP + GTP | cytosol_0 | 2.7.4.6 | FNED7-bin-6.genome.CDS.1400 | -
ATP:(d)GMP phosphotransferase | ATP + H+ + dGMP <-> ADP + dGDP | cytosol_0 | 2.7.4.12, 2.7.4.8 | ((FNED7-bin-6.genome.CDS.2495)) or ((FNED7-bin-6.genome.CDS.2495)) | -
ATP dGDP phosphotransferase | ATP + dGDP <-> ADP + dGTP | cytosol_0 | 2.7.4.6 | FNED7-bin-6.genome.CDS.1400 | -
1 5 Phosphoribosyl 5 amino 4 carboxyimidazole L aspartate ligase ADP forming | ATP + L-Aspartate + 5'-Phosphoribosyl-4-carboxy-5-aminoimidazole -> ADP + Phosphate + H+ + SAICAR | cytosol_0 | 6.3.2.6 | ((FNED7-bin-6.genome.CDS.2372)) or ((FNED7-bin-6.genome.CDS.2378)) | -
ATP IDP phosphotransferase | ATP + IDP <-> ADP + ITP | cytosol_0 | 2.7.4.6 | FNED7-bin-6.genome.CDS.1400 | -
ATP GTP 3 diphosphotransferase | ATP + GTP <-> AMP + 2 H+ + Guanosine 5'-triphosphate,3'-diphosphate | cytosol_0 | 2.7.6.5 | FNED7-bin-6.genome.CDS.2522 | -
ATP dAMP phosphotransferase | ATP + H+ + dAMP <-> ADP + dADP | cytosol_0 | 2.7.4.11, 2.7.4.3 | FNED7-bin-6.genome.CDS.2039 | -
ATP dADP phosphotransferase | ATP + dADP <-> ADP + dATP | cytosol_0 | 2.7.4.6 | FNED7-bin-6.genome.CDS.1400 | -
ATP:adenosine 5'-phosphotransferase | ATP + Adenosine <-> ADP + AMP + H+ | cytosol_0 | 2.7.1.20, 2.7.1.74 | FNED7-bin-6.genome.CDS.1685 | -
5-Hydroxyisourate amidohydrolase | H2O + 5-Hydroxyisourate -> H+ + 5-Hydroxy-2-oxo-4-ureido-2,5-dihydro-1H-imidazole-5-carboxylate | cytosol_0 | 3.5.2.17 | FNED7-bin-6.genome.CDS.2501 | -
rxn04457 | 5-Hydroxy-2-oxo-4-ureido-2,5-dihydro-1H-imidazole-5-carboxylate -> CO2 + (R)-Allantoin | cytosol_0 | - | unknown gene | -
Deoxyadenosine aminohydrolase | H2O + H+ + Deoxyadenosine -> NH3 + Deoxyinosine | cytosol_0 | 3.5.4.4 | FNED7-bin-6.genome.CDS.1978 | -
Adenosine aminohydrolase | H2O + H+ + Adenosine -> NH3 + Inosine | cytosol_0 | 3.5.4.4 | FNED7-bin-6.genome.CDS.1978 | -

Genes: FNED7-bin-6.genome.CDS.2125, FNED7-bin-6.genome.CDS.1973, FNED7-bin-6.genome.CDS.2371, FNED7-bin-6.genome.CDS.2039, FNED7-bin-6.genome.CDS.1966, FNED7-bin-6.genome.CDS.1965, FNED7-bin-6.genome.CDS.2002, FNED7-bin-6.genome.CDS.1932, FNED7-bin-6.genome.CDS.1761, FNED7-bin-6.genome.CDS.2377, FNED7-bin-6.genome.CDS.1400, FNED7-bin-6.genome.CDS.2369, FNED7-bin-6.genome.CDS.2495, FNED7-bin-6.genome.CDS.2372, FNED7-bin-6.genome.CDS.2378, FNED7-bin-6.genome.CDS.1993, FNED7-bin-6.genome.CDS.2370, FNED7-bin-6.genome.CDS.2522, FNED7-bin-6.genome.CDS.2139, FNED7-bin-6.genome.CDS.2092, FNED7-bin-6.genome.CDS.2004, FNED7-bin-6.genome.CDS.2374, FNED7-bin-6.genome.CDS.2375, FNED7-bin-6.genome.CDS.2373, FNED7-bin-6.genome.CDS.1685, FNED7-bin-6.genome.CDS.2501, FNED7-bin-6.genome.CDS.1978, FNED7-bin-6.genome.CDS.1994

Subsystem: Purine metabolism